Plasmodium cynomolgi strain B_GCF_000321355.1.faa (wupeng1998/PEAR): Reactions with no subsystem
Organism: Plasmodium cynomolgi strain B
110 reactions and 2 genes.

reaction | equation | compartment | EC | gene rule | PMID
ADSELR: Phosphoadenylyl selenate reductase  thioredoxin | 3'-Phosphoadenylylselenate + Reduced thioredoxin → 2 H+ + Adenosine 3',5'-bisphosphate + Selenite + Oxidized thioredoxin | cytosol | - | - | -
ALAD_L2: L-alanine dehydrogenase | 2 H+ + NADH + Ammonia + Pyruvate → L-Alanine + H2O + NAD+ | cytosol | - | - | -
Growth: Biomass reaction | 0.000223 10-Formyltetrahydrofolate + 0.513689 L-Alanine + 0.000223 S-Adenosyl-L-methionine + 0.295792 L-Arginine + 0.241055 L-Asparagine + 0.241055 L-Aspartate + 54.1248 ATP + 0.005205 Calcium + 0.005205 Chloride + 0.000576 CoA + 0.0001 Co2+ + 0.133508 CTP + 0.000709 Copper + 0.09158 L-Cysteine + 0.026166 DATP + 0.027017 DCTP + 0.027017 DGTP + 0.026166 DTTP + 0.000223 FAD + 0.006715 Fe2+ + 0.007808 Iron (Fe3+) + 0.26316 L-Glutamine + 0.26316 L-Glutamate + 0.612638 Glycine + 0.215096 GTP + 48.6015 H2O + 0.094738 L-Histidine + 0.290529 L-Isoleucine + 0.195193 Potassium + 0.450531 L-Leucine + 0.343161 L-Lysine + 0.153686 L-Methionine + 0.008675 Magnesium + 0.000223 5,10-Methylenetetrahydrofolate + 0.000691 Manganese + 0.0001 Menaquinol 8 + 0.001831 NAD+ + 0.000447 NADP+ + 0.185265 L-Phenylalanine + 0.221055 L-Proline + 0.000223 Pyridoxal 5'-phosphate + 0.000223 Riboflavin C17H20N4O6 + 0.215792 L-Serine + 0.004338 Sulfate + 0.000223 5,6,7,8-Tetrahydrofolate + 0.000223 Thiamine diphosphate + 0.253687 L-Threonine + 0.056843 L-Tryptophan + 0.137896 L-Tyrosine + 0.1 Undecaprenyl-diphospho-N-acetylmuramoyl-(N-acetylglucosamine)-L-ala-D-glu-meso-2,6-diaminopimeloyl-D-ala-D-ala + 0.144104 UTP + 0.423162 L-Valine + 0.000341 Zinc → 53.95 ADP + 53.95 H+ + 53.9457 Phosphate + 0.773903 Diphosphate | cytosol | - | - | -
GRXR: Glutaredoxin reductase | Glutaredoxin (oxidized) + 2 Reduced glutathione → Glutaredoxin (reduced) + Oxidized glutathione | cytosol | 1.8.4.2 | XP_004222215.1 or XP_004223423.1 | -
HMBS_1: Hydroxymethylbilane synthase | H2O + 4 Porphobilinogen → 4 H+ + Hydroxymethylbilane + 4 Ammonia | cytosol | - | - | -
MTAM_1 | 5-Formyltetrahydrofolate + H+ ⇌ H2O + 5,10-Methenyltetrahydrofolate | cytosol | - | - | -
EX_15dap_e: 1,5-Diaminopentane exchange | 1,5-Diaminopentane → | extracellular space | - | - | -
EX_4ahmmp_e: 4-Amino-5-hydroxymethyl-2-methylpyrimidin e exchange | 4-Amino-5-hydroxymethyl-2-methylpyrimidine → | extracellular space | - | - | -
EX_LalaDgluMdap_e: L-alanine-D-glutamate-meso-2,6-diaminoheptanedioate exchange | L-alanine-D-glutamate-meso-2,6-diaminoheptanedioate → | extracellular space | - | - | -
EX_ac_e: Acetate exchange | Acetate → | extracellular space | - | - | -
EX_acald_e: Acetaldehyde exchange | Acetaldehyde → | extracellular space | - | - | -
EX_acgam_e: N-Acetyl-D-glucosamine exchange | N-Acetyl-D-glucosamine → | extracellular space | - | - | -
EX_acglu_e: Exchange of N-Acetyl-L-Glutamate | N-Acetyl-L-glutamate → | extracellular space | - | - | -
EX_acser_e: O-Acetyl-L-serine exchange | O-Acetyl-L-serine → | extracellular space | - | - | -
EX_adn_e: Adenosine exchange | Adenosine → | extracellular space | - | - | -
EX_alaala_e: D-Alanyl-D-alanine exchange | D-Alanyl-D-alanine → | extracellular space | - | - | -
EX_amp_e: AMP exchange | AMP → | extracellular space | - | - | -
EX_arg__L_e: L-Arginine exchange | L-Arginine → | extracellular space | - | - | -
EX_bz_e: Benzoate exchange | Benzoate → | extracellular space | - | - | -
EX_ca2_e: Calcium exchange | Calcium ⇌ | extracellular space | 3.6.3.8 | - | -
EX_chol_e: Choline exchange | Choline → | extracellular space | - | - | -
EX_chor_e: Chorismate exchange | Chorismate → | extracellular space | - | - | -
EX_cl_e: Chloride exchange | Chloride ⇌ | extracellular space | - | - | -
EX_cmp_e: CMP exchange | CMP → | extracellular space | - | - | -
EX_co2_e: CO2 exchange | CO2 → | extracellular space | - | - | -
EX_coa_e: EX coa LPAREN e RPAREN | CoA → | extracellular space | - | - | -
EX_cobalt2_e: Co2+ exchange | Co2+ ⇌ | extracellular space | - | - | -
EX_cu2_e: Cu2+ exchange | Copper ⇌ | extracellular space | - | - | -
EX_cyan_e: Hydrogen cyanide exchange | Hydrogen cyanide → | extracellular space | - | - | -
EX_cys__L_e: L-Cysteine exchange | L-Cysteine → | extracellular space | - | - | -
EX_dha_e: Dihydroxyacetone exchange | Dihydroxyacetone → | extracellular space | - | - | -
EX_dxyl_e: 1-deoxy-D-xylulose Exchange | 1-deoxy-D-xylulose → | extracellular space | - | - | -
EX_f6p_e: D-fructose 6-phosphate exchange | D-Fructose 6-phosphate → | extracellular space | - | - | -
EX_fe2_e: Fe2+ exchange | Fe2+ ⇌ | extracellular space | - | - | -
EX_fe3_e: Fe3+ exchange | Iron (Fe3+) ⇌ | extracellular space | - | - | -
EX_fe3pyovd_kt_e: Ferrypyoverdine  P putida KT2440 specific  exchange | Ferrypyoverdine P putida KT2440 specific → | extracellular space | - | - | -
EX_fol_e: EX fol LPAREN e RPAREN | Folate → | extracellular space | - | - | -
EX_for_e: Formate exchange | Formate → | extracellular space | - | - | -
EX_fru_e: D-Fructose exchange | D-Fructose → | extracellular space | - | - | -
EX_g3pc_e: Sn-Glycero-3-phosphocholine exchange | Sn-Glycero-3-phosphocholine → | extracellular space | - | - | -
EX_g3pe_e: Sn-Glycero-3-phosphoethanolamine exchange | Sn-Glycero-3-phosphoethanolamine → | extracellular space | - | - | -
EX_g3pg_e: Glycerophosphoglycerol exchange | Glycerophosphoglycerol → | extracellular space | - | - | -
EX_gal_e: D-Galactose exchange | D-Galactose → | extracellular space | - | - | -
EX_gcald_e: Glycolaldehyde exchange | Glycolaldehyde → | extracellular space | - | - | -
EX_glcn_e: D-Gluconate exchange | D-Gluconate → | extracellular space | - | - | -
EX_glcr_e: D-Glucarate exchange | D-Glucarate → | extracellular space | - | - | -
EX_glcur_e: D-Glucuronate exchange | D-Glucuronate → | extracellular space | - | - | -
EX_gln__L_e: L-Glutamine exchange | L-Glutamine → | extracellular space | - | - | -
EX_glu__L_e: L-Glutamate exchange | L-Glutamate → | extracellular space | - | - | -
EX_gly_e: Glycine exchange | Glycine → | extracellular space | - | - | -
EX_glyc_e: Glycerol exchange | Glycerol → | extracellular space | - | - | -
EX_gmp_e: GMP exchange | GMP → | extracellular space | - | - | -
EX_gthox_e: Oxidized glutathione exchange | Oxidized glutathione → | extracellular space | - | - | -
EX_gthrd_e: Reduced glutathione exchange | Reduced glutathione → | extracellular space | - | - | -
EX_gua_e: Guanine exchange | Guanine → | extracellular space | - | - | -
EX_h2o_e: H2O exchange | H2O ⇌ | extracellular space | - | - | -
EX_h2s_e: Hydrogen sulfide exchange | Hydrogen sulfide → | extracellular space | - | - | -
EX_h_e: H+ exchange | H+ ⇌ | extracellular space | - | - | -
EX_his__L_e: L-Histidine exchange | L-Histidine → | extracellular space | - | - | -
EX_hxan_e: Hypoxanthine exchange | Hypoxanthine → | extracellular space | - | - | -
EX_ile__L_e: L-Isoleucine exchange | L-Isoleucine → | extracellular space | - | - | -
EX_inost_e: Myo-Inositol exchange | Myo-Inositol → | extracellular space | - | - | -
EX_k_e: K+ exchange | Potassium ⇌ | extracellular space | - | - | -
EX_lac__D_e: D-lactate exchange | D-Lactate → | extracellular space | - | - | -
EX_lac__L_e: L-Lactate exchange | L-Lactate → | extracellular space | - | - | -
EX_leu__L_e: L-Leucine exchange | L-Leucine → | extracellular space | - | - | -
EX_lys__L_e: L-Lysine exchange | L-Lysine → | extracellular space | - | - | -
EX_mal__L_e: L-Malate exchange | L-Malate → | extracellular space | - | - | -
EX_man6p_e: D-Mannose 6-phosphate exchange | D-Mannose 6-phosphate → | extracellular space | - | - | -
EX_met__L_e: L-Methionine exchange | L-Methionine → | extracellular space | - | - | -
EX_mg2_e: Mg exchange | Magnesium ⇌ | extracellular space | - | - | -
EX_mn2_e: Mn2+ exchange | Manganese ⇌ | extracellular space | - | - | -
EX_ncam_e: Nicotinamide exchange | Nicotinamide → | extracellular space | - | - | -
EX_nh4_e: Ammonia exchange | Ammonium ⇌ | extracellular space | - | - | -
EX_nmn_e: NMN exchange | NMN → | extracellular space | - | - | -
EX_no2_e: Nitrite exchange | Nitrite → | extracellular space | - | - | -
EX_no3_e: Nitrate exchange | Nitrate → | extracellular space | - | - | -
EX_o2_e: O2 exchange | O2 ⇌ | extracellular space | - | - | -
EX_ocdca_e: Octadecanoate (n-C18:0) exchange | Octadecanoate (n-C18:0) → | extracellular space | - | - | -
EX_ocdcea_e: Octadecenoate (n-C18:1) exchange | Octadecenoate (n-C18:1) → | extracellular space | - | - | -
EX_phe__L_e: L-Phenylalanine exchange | L-Phenylalanine → | extracellular space | - | - | -
EX_pheme_e: Protoheme exchange | Protoheme → | extracellular space | - | - | -
EX_pi_e: Phosphate exchange | Phosphate ⇌ | extracellular space | - | - | -
EX_pnto__R_e: (R)-Pantothenate exchange | (R)-Pantothenate → | extracellular space | - | - | -
EX_ppap_e: Propanoyl phosphate exchange | Propanoyl phosphate → | extracellular space | - | - | -
EX_pydam_e: Pyridoxamine exchange | Pyridoxamine → | extracellular space | - | - | -
EX_pydxn_e: Pyridoxine exchange | Pyridoxine → | extracellular space | - | - | -
EX_pyovd_kt_e: Pyoverdine  P putida specific  exchange | Pyoverdine P putida specific → | extracellular space | - | - | -
EX_pyr_e: Pyruvate exchange | Pyruvate → | extracellular space | - | - | -
EX_ribflv_e: Riboflavin exchange | Riboflavin C17H20N4O6 → | extracellular space | - | - | -
EX_sel_e: Selenate exchange | Selenate → | extracellular space | - | - | -
EX_skm_e: Shikimate exchange | Shikimate → | extracellular space | - | - | -
EX_slnt_e: Selenite exchange | Selenite → | extracellular space | - | - | -
EX_spmd_e: Spermidine exchange | Spermidine → | extracellular space | - | - | -
EX_succ_e: Succinate exchange | Succinate → | extracellular space | - | - | -
EX_tartr__L_e: L-tartrate exchange | L-tartrate → | extracellular space | - | - | -
EX_tcynt_e: Thiocyanate exchange | Thiocyanate → | extracellular space | - | - | -
EX_thm_e: Thiamin exchange | Thiamin → | extracellular space | - | - | -
EX_thr__L_e: L-Threonine exchange | L-Threonine → | extracellular space | - | - | -
EX_thym_e: Thymine exchange | Thymine → | extracellular space | - | - | -
EX_trp__L_e: L-Tryptophan exchange | L-Tryptophan → | extracellular space | - | - | -
EX_tyr__L_e: L-Tyrosine exchange | L-Tyrosine → | extracellular space | - | - | -
EX_uaccg_e | UDP-N-acetyl-3-O-(1-carboxyvinyl)-D-glucosamine → | extracellular space | - | - | -
EX_udcpp_e: Undecaprenyl phosphate exchange | Undecaprenyl phosphate → | extracellular space | - | - | -
EX_ump_e: UMP exchange | UMP → | extracellular space | - | - | -
EX_ura_e: Uracil exchange | Uracil → | extracellular space | - | - | -
EX_zn2_e: Zinc exchange | Zinc ⇌ | extracellular space | - | - | -
THRD_L_1: L-threonine deaminase | L-Threonine → 2-Oxobutanoate + H+ + Ammonia | cytosol | - | - | -
EX_glc__D_e: D-Glucose exchange | D-Glucose ⇌ | extracellular space | - | - | -
EX_so4_e: Sulfate exchange | Sulfate ⇌ | extracellular space | - | - | -

Genes: XP_004222215.1, XP_004223423.1